One subsystem of Path2Models BMID000000141752, a genome-scale metabolic model of Propionibacterium acnes TypeIA2 P.acn17: 20 reactions and 25 genes.
The model assigns no subsystems; reactions are grouped by the KEGG pathway of their KEGG reaction, so a group may be only a fragment of its pathway. Arrows are two-way because the pipeline did not curate directions.

reaction | equation | compartment | EC | gene rule | PMID
L-Glutamate:ammonia ligase (ADP-forming) | H(+) + L-glutamine zwitterion + ADP + phosphate <-> NH4(+) + ATP + L-glutamate | intracellular | 6.3.1.2 | TIA2EST22_03360 or TIA2EST22_03395 or MetaCyc_GJTL_656_MONOMER or MetaCyc_GJTL_663_MONOMER | -
L-Glutamate:NADP+ oxidoreductase (transaminating) | H(+) + 2-oxoglutarate + L-glutamine zwitterion + NADPH <-> NADP(+) + 2 L-glutamate | intracellular | 1.4.1.13 | TIA2EST22_05635 or TIA2EST22_05640 or TIA2EST22_06620 or TIA2EST22_07590 or MetaCyc_GJTL_162_MONOMER or MetaCyc_GJTL_1114_MONOMER | -
L-glutamate:NAD+ oxidoreductase (transaminating) | H(+) + NADH(2-) + 2-oxoglutarate + L-glutamine zwitterion <-> NAD(+) + 2 L-glutamate | intracellular | 1.4.1.14 | TIA2EST22_05635 or TIA2EST22_05640 or TIA2EST22_06620 or TIA2EST22_07590 or MetaCyc_GJTL_1113_MONOMER or MetaCyc_GJTL_1114_MONOMER | -
L-glutamate:NAD+ oxidoreductase (deaminating) | H2O + NAD(+) + L-glutamate <-> H(+) + NADH(2-) + NH4(+) + 2-oxoglutarate | intracellular | 1.4.1.2, 1.4.1.3, 1.4.1.4 | TIA2EST22_06620 or TIA2EST22_07590 or TIA2EST22_05635 or TIA2EST22_05640 or MetaCyc_GJTL_1508_MONOMER | -
L-Glutamate:NADP+ oxidoreductase (deaminating) | H2O + NADP(+) + L-glutamate <-> H(+) + NH4(+) + 2-oxoglutarate + NADPH | intracellular | 1.4.1.13, 1.4.1.2, 1.4.1.3, 1.4.1.4 | TIA2EST22_07590 or TIA2EST22_05635 or TIA2EST22_05640 or TIA2EST22_06620 or MetaCyc_GJTL_162_MONOMER or MetaCyc_GJTL_1114_MONOMER or MetaCyc_GJTL_1508_MONOMER | -
L-glutamate:ferredoxin oxidoreductase (transaminating) | 2 H(+) + 2 reduced ferredoxin + 2-oxoglutarate + L-glutamine zwitterion <-> 2 oxidized ferredoxin + 2 L-glutamate | intracellular | 1.4.7.1 | MetaCyc_GJTL_1114_MONOMER | -
nitrite:ferredoxin oxidoreductase | nitrite + 2 oxidized ferredoxin + H2O <-> 2 reduced ferredoxin + nitrate | intracellular | 1.7.7.2 | TIA2EST22_02530 or TIA2EST22_02535 or TIA2EST22_02540 or TIA2EST22_02545 or MetaCyc_GJTL_493_MONOMER or MetaCyc_GJTL_495_MONOMER or MetaCyc_GJTL_496_MONOMER | -
nitrite:acceptor oxidoreductase | nitrite + H2O + an oxidized electron acceptor <-> nitrate + AH2 | intracellular | 1.7.99.4 | TIA2EST22_02530 or TIA2EST22_02535 or TIA2EST22_02540 or TIA2EST22_02545 or MetaCyc_GJTL_493_MONOMER or MetaCyc_GJTL_495_MONOMER or MetaCyc_GJTL_496_MONOMER | -
nitrite:NAD+ oxidoreductase | H(+) + NADH(2-) + nitrate <-> nitrite + H2O + NAD(+) | intracellular | 1.17.3.2, 1.7.1.1, 1.7.1.2 | TIA2EST22_02530 or TIA2EST22_02535 or TIA2EST22_02540 or TIA2EST22_02545 or MetaCyc_GJTL_493_MONOMER or MetaCyc_GJTL_495_MONOMER or MetaCyc_GJTL_496_MONOMER | -
nitrous-oxide:NAD+ oxidoreductase | H2O + dinitrogen oxide + NAD(+) <-> H(+) + NADH(2-) + 2 nitric oxide | intracellular | 1.7.1.14, 1.7.2.5, 1.7.99.7 | TIA2EST22_09670 | -
nitric-oxide:ferricytochrome-c oxidoreductase | H2O + nitric oxide + ferricytochrome c <-> H(+) + nitrite + ferrocytochrome c | intracellular | 1.7.2.1 | TIA2EST22_00450 | -
nitrous-oxide:ferricytochrome-c oxidoreductase | H2O + 2 ferricytochrome c + dinitrogen oxide <-> 2 H(+) + 2 nitric oxide + 2 ferrocytochrome c | intracellular | 1.7.2.5 | TIA2EST22_09670 | -
nitric-oxide:oxidized azurin oxidoreductase | H2O + nitric oxide + an oxidized azurin <-> H(+) + nitrite + a reduced azurin | intracellular | 1.7.2.1 | TIA2EST22_00450 | -
nitrite:NADP+ oxidoreductase | H(+) + nitrate + NADPH <-> nitrite + H2O + NADP(+) | intracellular | 1.7.1.1, 1.7.1.2, 1.7.1.3 | TIA2EST22_02530 or TIA2EST22_02535 or TIA2EST22_02540 or TIA2EST22_02545 or MetaCyc_GJTL_493_MONOMER or MetaCyc_GJTL_495_MONOMER or MetaCyc_GJTL_496_MONOMER | -
nitrous-oxide:NADP+ oxidoreductase | H2O + NADP(+) + dinitrogen oxide <-> H(+) + 2 nitric oxide + NADPH | intracellular | 1.7.1.14, 1.7.2.5 | TIA2EST22_09670 or MetaCyc_GJTL_1929_MONOMER | -
R09808 | dinitrogen oxide + dinitrogen <-> hydrogen azide + nitric oxide | intracellular | 1.7.1.14 | TIA2EST22_09670 | -
R09809 | H2O + dinitrogen oxide <-> NH4(+) + nitric oxide | intracellular | 1.7.1.14 | TIA2EST22_09670 | -
Carbon-dioxide:ammonia ligase (ADP-forming,carbamate-phosphorylating) | 3 H(+) + carbamoyl phosphate(2-) + 2 ADP + phosphate <-> CO(2) + NH4(+) + H2O + 2 ATP | intracellular | 6.3.4.16 | TIA2EST22_02935 or MetaCyc_GJTL_975_MONOMER or MetaCyc_GJTL_976_MONOMER | -
Nitrite reductase (NAD(P)H) | 5 H(+) + nitrite + 3 NADPH <-> NH4(+) + 2 H2O + 3 NADP(+) | intracellular | 1.7.1.4 | - | -
ATP:carbamate phosphotransferase | ATP + carbamate <-> carbamoyl phosphate(2-) + ADP | intracellular | 2.7.2.2, 6.3.4.16 | TIA2EST22_02935 | -

Subsystem: Nitrogen metabolism